Nitrogen metabolism in Saccharomyces cerevisiae S288C
Subsystem of wMC1 (hongzhonglu/digital_cell_course), a genome-scale metabolic model of Saccharomyces cerevisiae S288C. It holds 4 reactions and 5 genes.
The model file names no subsystems; reactions are grouped by the subsystem or pathway that their identifiers have in BiGG, VMH, KEGG or MetaCyc, so a group may be only a fragment of its pathway.

reaction | equation | compartment | EC | gene rule | PMID
r_0470No1: glutamate dehydrogenase (NAD) (No1) | H2O + L-glutamate + NAD + 1.15741e-05 prot_P33327 → 2-oxoglutarate + ammonium + H+ + NADH | cytoplasm | - | GDH2 | -
arm_r_0471: glutamate dehydrogenase (NADP) (arm) | 2-oxoglutarate + ammonium + H+ + NADPH → pmet_r_0471 | cytoplasm | - | GDH3 or GDH1 | -
r_0472No1: glutamate synthase (NADH2) (No1) | 2-oxoglutarate + H+ + L-glutamine + NADH + 3.96825e-06 prot_Q12680 → 2 L-glutamate + NAD | cytoplasm | - | GLT1 | -
r_0476No1: glutamine synthetase (No1) | ammonium + ATP + L-glutamate + 5.27093e-06 prot_P32288 → ADP + H+ + L-glutamine + phosphate | cytoplasm | - | GLN1 | -

Genes: GDH2, GDH3, GDH1, GLT1, GLN1